Thiamine metabolism in Salmonella enterica subsp enterica serovar Choleraesuis str
Subsystem of AGORA2 Salmonella enterica subsp enterica serovar Choleraesuis str, a genome-scale metabolic model of Salmonella enterica subsp enterica serovar Choleraesuis str, version 2.01. It holds 14 reactions and 23 genes.

1. 4-amino-5-hydroxymethyl-2-methylpyrimidine synthetase
   5-amino-1-(5-phospho-D-ribosyl)imidazole + H2O → 4-Amino-5-hydroxymethyl-2-methylpyrimidine + glycolaldehyde + 0.5 O2 + phosphate  (cytosol)
   Genes: SEEC0708_RS21630

2. hydroxymethylpyrimidine kinase (ATP), EC 2.7.1.49
   4-Amino-5-hydroxymethyl-2-methylpyrimidine + ATP → 4-Amino-2-methyl-5-phosphomethylpyrimidine + ADP + H+  (cytosol)
   Genes: SEEC0708_RS08465

3. phosphomethylpyrimidine kinase, EC 2.7.4.7
   4-Amino-2-methyl-5-phosphomethylpyrimidine + ATP → 2-Methyl-4-amino-5-hydroxymethylpyrimidine diphosphate + ADP  (cytosol)
   Genes: 321314.9.2608_18.peg

4. thiamine-phosphate diphosphorylase, EC 2.5.1.3
   2-Methyl-4-amino-5-hydroxymethylpyrimidine diphosphate + 4-Methyl-5-(2-phosphoethyl)-thiazole + H+ → Diphosphate + Thiamin monophosphate  (cytosol)
   Genes: SEEC0708_RS21635

5. thiamine-phosphate kinase, EC 2.7.4.16
   ATP + Thiamin monophosphate → ADP + Thiamine diphosphate  (cytosol)
   Genes: SEEC0708_RS17230 or WP_000742083.1

6. Thiamine-phosphate diphosphorylase
   2-Methyl-4-amino-5-hydroxymethylpyrimidine diphosphate + 4-Methyl-5-[2-(phosphonooxy)ethyl]-1,3-thiazole-2-carboxylate + 2 H+ ⇌ CO2 + Diphosphate + Thiamin monophosphate  (cytosol)
   Genes: 321314.9.4658_5.peg

7. 4-amino-2-methyl-5-phosphomethylpyrimidine synthetase
   5-amino-1-(5-phospho-D-ribosyl)imidazole + H2O + NAD+ → 4-Amino-2-methyl-5-phosphomethylpyrimidine + 2 Formate + 3 H+ + NADH  (cytosol)

8. 4-amino-2-methyl-5-phosphomethylpyrimidine synthetase
   5-amino-1-(5-phospho-D-ribosyl)imidazole + S-Adenosyl-L-methionine → 4-Amino-2-methyl-5-phosphomethylpyrimidine + carbon monoxide + 5-Deoxyadenosine + Formate + 2 H+ + L-methionine  (cytosol)
   Genes: 321314.9.4659_16.peg

9. tRNA uracil 4-sulfurtransferase
   Adenylyl-[ThiS protein] + S-sulfanylcysteine-[IscS protein] + NADPH ⇌ AMP + HS-[IscS protein] + NADP+ + Thiocarboxy-[ThiS protein]  (cytosol)
   Genes: 321314.9.747_21.peg

10. Thiazole synthase
   1-deoxy-D-xylulose 5-phosphate + Iminoglycine + Thiocarboxy-[ThiS protein] ⇌ 2-[(2R,5Z)-2-Carboxy-4-methylthiazol-5(2H)-ylidene]ethyl phosphate + 2 H2O + H+ + [ThiS protein]  (cytosol)
   Genes: 321314.9.4655.peg

11. thiazole phosphate synthesis
   ATP + L-cysteine + 1-deoxy-D-xylulose 5-phosphate + L-tyrosine → 4-Hydroxy-benzyl alcohol + 4-Methyl-5-(2-phosphoethyl)-thiazole + L-alanine + AMP + CO2 + H2O + H+ + Diphosphate  (cytosol)
   Genes: (WP_001627473.1 or SEEC0708_RS21640) and unknown genes and WP_000143859.1 and SEEC0708_RS21650 and (SEEC0708_RS21645 or WP_001166830.1)

12. thiamine kinase, EC 2.7.1.89
   ATP + Thiamin → ADP + H+ + Thiamin monophosphate  (cytosol)
   Genes: (SEEC0708_RS13180 or WP_001257342.1) or WP_001030540.1

13. thiaminase, EC 3.5.99.2
   H2O + Thiamin → 4-Amino-5-hydroxymethyl-2-methylpyrimidine + 4-Methyl-5-(2-hydroxyethyl)-thiazole + H+  (cytosol)
   Genes: SEEC0708_RS15880 or WP_001237059.1

14. hydroxyethylthiazole kinase, EC 2.7.1.50
   4-Methyl-5-(2-hydroxyethyl)-thiazole + ATP → 4-Methyl-5-(2-phosphoethyl)-thiazole + ADP + H+  (cytosol)
   Genes: SEEC0708_RS08460 or WP_001182157.1